# Cardiolipin Biosynthesis CL(18:1(9Z)/22:5(7Z,10Z,13Z,16Z,19Z)/22:5(4Z,7Z,10Z,13Z,16Z)/20:2(11Z,14Z)) (PW217913)

Organism: Homo sapiens
Category: Metabolic

## Reactions among these elements
1. Dihydroxyacetone phosphate + NADH => Glycerol 3-phosphate + NAD; enzyme: Glycerol-3-phosphate dehydrogenase [NAD(+)], cytoplasmic (GPD1)
2. Oleoyl-CoA + Glycerol 3-phosphate => Coenzyme A + LysoPA(18:1(9Z)/0:0); enzyme: Glycerol-3-phosphate acyltransferase (GPAM), glycerol-3-phosphate acyltransferase
3. LysoPA(18:1(9Z)/0:0) + Clupanodonoyl-CoA => PA(18:1(9Z)/22:5(7Z,10Z,13Z,16Z,19Z)) + Coenzyme A; enzyme: 1-Acyl-sn-glycerol-3-phosphate acyltransferase epsilon (AGPAT5)
4. Cytidine triphosphate + PA(18:1(9Z)/22:5(7Z,10Z,13Z,16Z,19Z)) => Pyrophosphate + CDP-DG(18:1(9Z)/22:5(7Z,10Z,13Z,16Z,19Z)); enzyme: Phosphatidate cytidylyltransferase 2 (CDS2)
5. CDP-DG(18:1(9Z)/22:5(7Z,10Z,13Z,16Z,19Z)) + Glycerol 3-phosphate => PGP(18:1(9Z)/22:5(7Z,10Z,13Z,16Z,19Z)) + Cytidine monophosphate; enzyme: CDP-diacylglycerol--glycerol-3-phosphate 3-phosphatidyltransferase, mitochondrial (PGS1)

## Proteins
Glycerol-3-phosphate dehydrogenase [NAD(+)], cytoplasmic (GPD1, P21695); 1-Acyl-sn-glycerol-3-phosphate acyltransferase epsilon (AGPAT5, Q9NUQ2); Phosphatidate cytidylyltransferase 2 (CDS2, O95674); CDP-diacylglycerol--glycerol-3-phosphate 3-phosphatidyltransferase, mitochondrial (PGS1, Q32NB8); Phosphatidylglycerophosphatase and protein-tyrosine phosphatase 1 (PTPMT1, Q8WUK0); Cardiolipin synthase (CRLS1, Q9UJA2); Glycerol-3-phosphate acyltransferase

## Genes in the diagram
GPAM

## Metabolites
CDP-DG(18:1(9Z)/22:5(7Z,10Z,13Z,16Z,19Z)); Clupanodonoyl-CoA; Coenzyme A; Cytidine monophosphate; Cytidine triphosphate; Dihydroxyacetone phosphate; Glycerol 3-phosphate; Hydrogen Ion; LysoPA(18:1(9Z)/0:0); NAD; NADH; Oleoyl-CoA; PA(18:1(9Z)/22:5(7Z,10Z,13Z,16Z,19Z)); PG(16:0/16:0); PGP(18:1(9Z)/22:5(7Z,10Z,13Z,16Z,19Z)); Phosphate; Pyrophosphate; Water

## Description
Cardiolipin (CL) is an important component of the inner mitochondrial membrane where it constitutes about 20% of the total lipid composition. It is essential for the optimal function of numerous enzymes that are involved in mitochondrial energy metabolism (Wikipedia). Cardiolipin biosynthesis occurs mainly in the mitochondria, but there also exists an alternative synthesis route for CDP-diacylglycerol that takes place in the endoplasmic reticulum. This second route may supplement this pathway. All membrane-localized enzymes are coloured dark green in the image. First, dihydroxyacetone phosphate (or glycerone phosphate) from glycolysis is used by the cytosolic enzyme glycerol-3-phosphate dehydrogenase [NAD(+)] to synthesize sn-glycerol 3-phosphate. Second, the mitochondrial outer membrane enzyme glycerol-3-phosphate acyltransferase esterifies an acyl-group to the sn-1 position of sn-glycerol 3-phosphate to form 1-acyl-sn-glycerol 3-phosphate (lysophosphatidic acid or LPA). Third, the enzyme 1-acyl-sn-glycerol-3-phosphate acyltransferase converts LPA into phosphatidic acid (PA or 1,2-diacyl-sn-glycerol 3-phosphate) by esterifying an acyl-group to the sn-2 position of the glycerol backbone. PA is then transferred to the inner mitochondrial membrane to continue cardiolipin synthesis. Fourth, magnesium-dependent phosphatidate cytidylyltransferase catalyzes the conversion of PA into CDP-diacylglycerol. Fifth, CDP-diacylglycerol--glycerol-3-phosphate 3-phosphatidyltransferase synthesizes phosphatidylglycerophosphate (PGP). Sixth, phosphatidylglycerophosphatase and protein-tyrosine phosphatase dephosphorylates PGP to form phosphatidylglycerol (PG). Last, cardiolipin synthase catalyzes the synthesis of cardiolipin by transferring a phosphatidyl group from a second CDP-diacylglycerol to PG. It requires a divalent metal cation cofactor.

## References
PMID 16678169, PMID 21173190, PMID 22409430, PMID 18238778, PMID 16460752